One subsystem of 132 (SBRG/bigg_models), a genome-scale metabolic model of an organism or community that the file does not name: 14 reactions and 20 genes.

1. Fumarate reductase, EC 1.3.99.1
   2-Demethylmenaquinol 8 + Fumarate → Succinate + 2-Demethylmenaquinone 8  (cytosol)
   Genes: ECED1_4940 and ECED1_4941 and ECED1_4942 and ECED1_4943

2. Succinyl-CoA synthetase (ADP-forming), EC 6.2.1.5
   Succinate + CoA + ATP ⇌ ADP + Succinyl-CoA + Phosphate  (cytosol)
   Genes: ECED1_0697 and ECED1_0698

3. Fumarase, EC 4.2.1.2
   Fumarate + H2O ⇌ L-Malate  (cytosol)
   Genes: ECED1_1811 or ECED1_1811 or ECED1_1810

4. Malate dehydrogenase, EC 1.1.1.299, 1.1.1.37
   NAD+ + L-Malate ⇌ H+ + NADH + Oxaloacetate  (cytosol)
   Genes: ECED1_3886

5. Citrate synthase, EC 2.3.3.1, 2.3.3.16, 2.3.3.3
   H2O + Oxaloacetate + Acetyl-CoA → Citrate + CoA + H+  (cytosol)
   Genes: ECED1_0689

6. Aconitase (half-reaction A, Citrate hydro-lyase), EC 4.2.1.3
   Citrate ⇌ cis-Aconitate + H2O  (cytosol)
   Genes: ECED1_0122

7. Aconitase (half-reaction B, Isocitrate hydro-lyase), EC 4.2.1.3
   cis-Aconitate + H2O ⇌ Isocitrate  (cytosol)
   Genes: ECED1_0122

8. Isocitrate dehydrogenase (NADP), EC 1.1.1.42
   NADP+ + Isocitrate ⇌ NADPH + CO2 + 2-Oxoglutarate  (cytosol)
   Genes: ECED1_1280

9. 2-Oxogluterate dehydrogenase, EC 1.2.1.52, 1.2.4.2, 1.8.1.4
   NAD+ + 2-Oxoglutarate + CoA → Succinyl-CoA + CO2 + NADH  (cytosol)
   Genes: ECED1_0120 and ECED1_0695 and ECED1_0696

10. Citrate lyase, EC 4.1.3.6
   Citrate → Oxaloacetate + Acetate  (cytosol)
   Genes: (ECED1_0612 and ECED1_0613 and ECED1_0614) and ECED1_0611

11. Malate oxidase, EC 1.1.5.4
   O2 + L-Malate ⇌ Oxaloacetate + Hydrogen peroxide  (cytosol)

12. Malate dehydrogenase (ubiquinone 8 as acceptor)
   Ubiquinone-8 + L-Malate → Oxaloacetate + Ubiquinol-8  (cytosol)
   Genes: ECED1_2676

13. Malate dehydrogenase (menaquinone 8 as acceptor)
   L-Malate + Menaquinone 8 → Oxaloacetate + Menaquinol 8  (cytosol)
   Genes: ECED1_2676

14. Fumarate reductase
   Fumarate + Menaquinol 8 → Menaquinone 8 + Succinate  (cytosol)
   Genes: ECED1_4940 and ECED1_4941 and ECED1_4942 and ECED1_4943

Genes: ECED1_0122, ECED1_0120, ECED1_0695, ECED1_0696, ECED1_0612, ECED1_0613, ECED1_0614, ECED1_0611, ECED1_0689, ECED1_4940, ECED1_4941, ECED1_4942, ECED1_4943, ECED1_1811, ECED1_1810, ECED1_1280, ECED1_3886, ECED1_2676, ECED1_0697, ECED1_0698

Subsystem: Citric Acid Cycle